Exchange and demand reactions in Prevotella sp. Marseille-P4119 (metagenomic species pangenome msp_0651)
Subsystem of Gut microbiome atlas model msp_0651, a genome-scale metabolic model of Prevotella sp. Marseille-P4119 (metagenomic species pangenome msp_0651). It holds 139 reactions.

Boundary reactions, boundary, both ways: Cl-; Cu2+; Mg; Ca2+; H2O; H2; Fe2+; fe3; L-Alanine; L-Arginine; L-Asparagine; L-Aspartate; L-Cysteine; L-Glutamate; L-Glutamine; L-Histidine; L-Isoleucine; L-Leucine; L-Lysine; L-Methionine; L-Phenylalanine; L-Threonine; L-Tryptophan; L-Tyrosine; L-Valine; Glycine; L-Proline; Mn2+; Co2+; Folate; H+; Zn2+; L-Serine.
Boundary reactions, boundary, enters the system: Sulfate; Phosphate; D-Glucose; Adenosine; AMP; Deoxyadenosine; Deoxycytidine; D-Ribose; Heme; HYXN; Inosine; LACT; L-Arabinose; Maltose; Niacin; Pyridoxal; Riboflavin; Sucrose; Thyminose; Uracil; Uridine; PAN; D-Fructose; D-Mannose; beta D-Galactose; Starch; Melibiose.
Boundary reactions, boundary, closed by default: NH3; Nitrite; O2; Amylotriose; BIOT; Cytidine; Cytosine; D-Alanine; Deoxyguanosine; Deoxyinosine; Deoxyuridine; D-Serine; GLUM; Glycerol; GSH; Guanine; Homocysteine; L-Inositol; Ornithine; PPi; XAN; 5'-Deoxyadenosine; Calomide; Cbl; Citrate; Cys-Gly; Dulcose; Glycolaldehyde; Maltohexaose; Methanol; N-Acetyl-D-glucosamine; Putrescine; Sorbitol; Spermidine; Taurine; Thiamin; Oxidized glutathione; Adenine; Nicotinamide; 4-Hydroxybenzoate; D-Glutamate; N-Acetyl-D-mannosamine; Siroheme; Pimelate; Menaquinone 7; 2-Demethylmenaquinone 8; Menaquinone 8; Ubiquinone-8; ABEE; Neu5Ac; Nicotinamide ribonucleotide; 1,2-Diacyl-sn-glycerol dioctadecanoyl; Cholesterol; D-Mannitol; L-Fucose; Arabinan; Amylose; Melitose; H2O2; Sulfite; N2.
Boundary reactions, boundary, leaves the system: Biomass; Butyrate; D-Lactate; Ethanol; Formate; Propionate; CO2; Acetate; Succinate; (S,S)-2,3-Butanediol; H2S; Acetaldehyde; Choline; Acetoacetate; Formaldehyde; Fumarate; indol; Isovaleric acid.